Alcanivorax-pacificus (paromita98/RECONSTRUCTION-OF-GENOME-SCALE-METABOLIC-MODEL): D-arabinose degradation I
Organism: Isoalcanivorax pacificus
3 reactions and 4 genes.

- H2O + NAD + Glycolaldehyde <-> 2 H+ + NADH + Glycolate in the cytosol. glycolaldehyde:NAD+ oxidoreductase (EC 1.2.1.21), encoded by NZ_CP004387_1_1556292_1557737 or NZ_CP004387_1_1605592_1607118 or NZ_CP004387_1_773321_771885.
- H2O + NAD + L-Lactaldehyde -> 2 H+ + NADH + L-Lactate in the cytosol. (S)-lactaldehyde:NAD+ oxidoreductase (EC 1.2.1.21), encoded by NZ_CP004387_1_1556292_1557737 or NZ_CP004387_1_1605592_1607118 or NZ_CP004387_1_773321_771885.
- ATP + L-Fuculose -> H+ + ADP + L-Fuculose1-phosphate in the cytosol. ATP:L-fuculose 1-phosphotransferase (EC 2.7.1.51), encoded by NZ_CP004387_1_2091154_2089640.

Genes: NZ_CP004387_1_1556292_1557737, NZ_CP004387_1_1605592_1607118, NZ_CP004387_1_773321_771885, NZ_CP004387_1_2091154_2089640